blankName (saracardoso/Metabolic_Models): Drug metabolism (part 3 of 4)
Organism: Homo sapiens
572 reactions and 55 genes.

- ATP [cytosol] + H2O [cytosol] + 2-hydroxy-atorvastatin-lactone-glucuronide [cytosol] -> ADP [cytosol] + H+ [cytosol] + Pi [cytosol] + 2-hydroxy-atorvastatin-lactone-glucuronide [extracellular]. efflux of 2-hydroxy-atorvastatin-lactone-glucuronide into bile, encoded by ABCC2 or ABCB1. PMID 17470524, 16258024.
- H+ + NADPH + O2 + atorvastatin-lactone -> H2O + NADP+ + 2-hydroxy-atorvastatin-lactone / ortho-hydroxy-atorvastatin lactone in the endoplasmic reticulum. oxidation of atorvastatin lactone to 2-hydroxy-atorvastatin-lactone in hepatocytes (EC 1.14.13.-, 1.14.14.1), encoded by CYP3A5 or CYP3A4. PMID 14531725, 9804052, 12036392, 15998357, 16388406, 18720283.
- H+ + SAH + Tacrolimus -> SAM + 31-DMT or M-II, 31-O-desmethyl tacrolimus in the endoplasmic reticulum. demethylation of tacrolimus to 31-O-desmethyl tacrolimus in hepatocytes, no gene assigned. PMID 16501005, 12190331, 7536652, 1382896. Closed in the default model.
- 31-DMT or M-II, 31-O-desmethyl tacrolimus [endoplasmic reticulum] -> 31-DMT or M-II, 31-O-desmethyl tacrolimus [cytosol]. 31DMTitr, no gene assigned. Closed in the default model.
- ATP [cytosol] + H2O [cytosol] + 31-DMT or M-II, 31-O-desmethyl tacrolimus [cytosol] -> ADP [cytosol] + H+ [cytosol] + Pi [cytosol] + 31-DMT or M-II, 31-O-desmethyl tacrolimus [extracellular]. efflux of 31-O-desmethyl tacrolimus into intestinal lumen by ABC transporter, no gene assigned. PMID 12190331. Closed in the default model.
- 31-DMT or M-II, 31-O-desmethyl tacrolimus [cytosol] -> 31-DMT or M-II, 31-O-desmethyl tacrolimus [extracellular]. exit of 31-O-desmethyl tacrolimus into portal blood, no gene assigned. PMID 12676880, 8732283, 12676880. Closed in the default model.
- H+ + NADPH + O2 + simvastatin lactone form -> NADP+ + 3',5'-dihydrodiol-simvastatin-lactone form in the endoplasmic reticulum. formation of 3,5-dihydrodoil simvastatin (EC 1.14.13.-, 1.14.14.1), encoded by CYP2D6 or CYP3A5 or CYP2C8 or CYP3A4. PMID 9321523. Closed in the default model.
- 3',5'-dihydrodiol-simvastatin-lactone form [endoplasmic reticulum] -> 3',5'-dihydrodiol-simvastatin-lactone form [cytosol]. 35DSMVitr, no gene assigned. Closed in the default model.
- ATP [cytosol] + H2O [cytosol] + 3',5'-dihydrodiol-simvastatin-lactone form [cytosol] -> ADP [cytosol] + H+ [cytosol] + Pi [cytosol] + 3',5'-dihydrodiol-simvastatin-lactone form [extracellular]. efflux of 3,5-dihydrodiol-simvastatin-lactone form into bile, no gene assigned. Closed in the default model.
- H2O + 3''-hydroxy-lovastatin lactone form -> H+ + 3''-hydroxy-lovastatin acid form in the cytosol. conversion of 3-hydroxy-lovastatin lactone to acid form (EC 3.1.1.2), encoded by PON3. PMID 1929403.
- ATP [cytosol] + H2O [cytosol] + 3''-hydroxy-lovastatin acid form [cytosol] -> ADP [cytosol] + H+ [cytosol] + Pi [cytosol] + 3''-hydroxy-lovastatin acid form [extracellular]. release of 3-hydroxy-lovastatin acid form into bile, no gene assigned. PMID 1929403.
- H2O + 3'-hydroxy-simvastatin-lactone form -> H+ + 3'-hydroxy-simvastatin-acid form in the cytosol. conversion of 3-hydroxy simvastatin lactone to acid form (EC 3.1.1.2), encoded by PON3. PMID 1976071, 9321523. Closed in the default model.
- ATP [cytosol] + H2O [cytosol] + 3'-hydroxy-simvastatin-acid form [cytosol] -> ADP [cytosol] + H+ [cytosol] + Pi [cytosol] + 3'-hydroxy-simvastatin-acid form [extracellular]. efflux of 3-hydroxy-simvastatin-acid form into bile, no gene assigned. Closed in the default model.
- 6'-beta-hydroxy simvastatin lactone -> 3'-hydroxy-simvastatin-lactone form in the endoplasmic reticulum. acid catalyzed rearrangement of 6-beta-hydroxy-simvastatin to 3-hydroxy simvastatin (EC 1.14.13.-, 1.14.14.1), encoded by CYP2D6 or CYP3A5 or CYP2C8 or CYP3A4. PMID 9321523, 9804052, 1976071, 1971563, 15998357, 9217719, 16388406. Closed in the default model.
- 3'-hydroxy-simvastatin-lactone form [endoplasmic reticulum] -> 3'-hydroxy-simvastatin-lactone form [cytosol]. 3HSMVitr, no gene assigned. Closed in the default model.
- H+ + NADPH + O2 + acetaminophen/paracetamol -> H2O + NADP+ + 3-hydroxy-acetaminophen in the endoplasmic reticulum. oxidation of acetaminophen to 3-OH-acetaminophen in hepatocytes (EC 1.14.13.-), encoded by CYP2E1 or CYP2A6. PMID 11095574.
- ATP [cytosol] + H2O [cytosol] + 4-beta-OH-gliclazide [cytosol] -> ADP [cytosol] + H+ [cytosol] + Pi [cytosol] + 4-beta-OH-gliclazide [extracellular]. excretion of 4-beta-OH-gliclazide into bile, no gene assigned. PMID 1794262. Closed in the default model.
- H+ + NADPH + O2 + Gliclazide -> H2O + NADP+ + 4-beta-OH-gliclazide in the endoplasmic reticulum. oxidation of gliclazide to 4-beta-OH-gliclazide in hepatocytes, no gene assigned. PMID 18204476, 1794262, 17517049, 8825191, 3984386. Closed in the default model.
- 4-beta-OH-gliclazide [endoplasmic reticulum] -> 4-beta-OH-gliclazide [cytosol]. 4BHGLZitr, no gene assigned. Closed in the default model.
- 4-beta-OH-gliclazide [cytosol] -> 4-beta-OH-gliclazide [extracellular]. excretion of 4-beta-OH-gliclazide into hepatic vein, no gene assigned. PMID 8825191. Closed in the default model.
- H+ + NADPH + O2 + atorvastatin-acid -> H2O + NADP+ + 4-hydroxy-atorvastatin-acid / para-hydroxy-atorvastatin acid in the endoplasmic reticulum. oxidation of atorvastatin acid to 4-hydroxy-atorvastatin-acid in hepatocytes (EC 1.14.13.-, 1.14.14.1), encoded by CYP3A5 or CYP2C8 or CYP3A4. PMID 14531725, 9804052, 12036392, 15998357, 16388406, 18720283.
- H+ + NADPH + O2 + atorvastatin-lactone -> H2O + NADP+ + 4-hydroxy-atorvastatin-lactone / para-hydroxy-atorvastatin lactone in the endoplasmic reticulum. oxidation of atorvastatin lactone to 4-hydroxy-atorvastatin-lactone in hepatocytes (EC 1.14.13.-, 1.14.14.1), encoded by CYP3A5 or CYP3A4. PMID 14531725, 9804052, 12036392, 15998357, 16388406, 18720283.
- 4-OH-midazolam-glucuronide [cytosol] -> 4-OH-midazolam-glucuronide [extracellular]. efflux of 4-OH-midazolam-glucuronide into hepatic vein, no gene assigned. PMID 18256203, 7199324. Closed in the default model.
- UDP-glucuronate + 4-OH-midazolam -> H+ + UDP + 4-OH-midazolam-glucuronide in the endoplasmic reticulum. glucuronidation of 4-OH-midazolam in enterocytes, encoded by UGT2B4 or UGT2B7 or UGT1A4. PMID 8689807, 3196361, 8185679, 18256203, 17998299. Closed in the default model.
- 4-OH-midazolam-glucuronide [endoplasmic reticulum] -> 4-OH-midazolam-glucuronide [cytosol]. 4HMDGLUCitr, no gene assigned. Closed in the default model.
- H+ + NADPH + O2 + Midazolam -> H2O + NADP+ + 4-OH-midazolam in the endoplasmic reticulum. oxidation of midazolam to 4-OH-midazolam in hepatocytes (EC 1.14.13.-, 1.14.14.1), encoded by CYP3A5 or CYP3A4. PMID 8689807, 3196361, 8185679, 18256203, 17635335.
- 4-OH-midazolam [endoplasmic reticulum] -> 4-OH-midazolam [cytosol]. 4OHMDZitr, no gene assigned. Closed in the default model.
- 4-OH-midazolam [cytosol] -> 4-OH-midazolam [extracellular]. efflux of 4-OH-midazolam into hepatic vein, no gene assigned. PMID 18256203, 7199324. Closed in the default model.
- UDP-glucuronate + 5-hydroxy-fluvastatin -> H+ + UDP + 5-hydroxy-fluvastatin-glucuronide in the endoplasmic reticulum. glucuronidation of 5-hydroxy-fluvastatin, no gene assigned. PMID 8104114. Closed in the default model.
- H+ + NADPH + O2 + fluvastatin -> H2O + NADP+ + 5-hydroxy-fluvastatin in the endoplasmic reticulum. oxidation of fluvastatin to 5-hydroxy-fluvastatin in hepatocytes (EC 1.14.13.-, 1.14.14.1), encoded by CYP2D6 or CYP2C9 or CYP2C8 or CYP3A4. PMID 10064574, 11368292, 8104114, 9804052. Closed in the default model.
- UDP-glucuronate + 5-hydroxy-fluvastatin -> H+ + UDP + 6-hydroxy-fluvastatin-glucuronide in the endoplasmic reticulum. glucuronidation of 6-hydroxy-fluvastatin, no gene assigned. PMID 8104114. Closed in the default model.
- 5-hydroxy-fluvastatin [endoplasmic reticulum] -> 5-hydroxy-fluvastatin [cytosol]. 5OHFVSitr, no gene assigned. Closed in the default model.
- ATP [cytosol] + H2O [cytosol] + 5-hydroxy-fluvastatin [cytosol] -> ADP [cytosol] + H+ [cytosol] + Pi [cytosol] + 5-hydroxy-fluvastatin [extracellular]. efflux of 5-hydroxy-fluvastatin into bile for excretion into faeces, no gene assigned. Closed in the default model.
- ATP [cytosol] + H2O [cytosol] + 6-alpha-OH-gliclazide [cytosol] -> ADP [cytosol] + H+ [cytosol] + Pi [cytosol] + 6-alpha-OH-gliclazide [extracellular]. excretion of 6-alpha-OH-gliclazide into bile, no gene assigned. PMID 1794262. Closed in the default model.
- H+ + NADPH + O2 + Gliclazide -> H2O + NADP+ + 6-alpha-OH-gliclazide in the endoplasmic reticulum. oxidation of gliclazide to 6-alpha-OH-gliclazide in hepatocytes, no gene assigned. PMID 18204476, 1794262, 17517049, 8825191, 3984386. Closed in the default model.
- 6-alpha-OH-gliclazide [endoplasmic reticulum] -> 6-alpha-OH-gliclazide [cytosol]. 6AHGLZitr, no gene assigned. Closed in the default model.
- 6-alpha-OH-gliclazide [cytosol] -> 6-alpha-OH-gliclazide [extracellular]. excretion of 6-alpha-OH-gliclazide into hepatic vein, no gene assigned. PMID 8825191. Closed in the default model.
- ATP [cytosol] + H2O [cytosol] + 6-beta-OH-gliclazide [cytosol] -> ADP [cytosol] + H+ [cytosol] + Pi [cytosol] + 6-beta-OH-gliclazide [extracellular]. excretion of 6-beta-OH-gliclazide into bile, no gene assigned. PMID 1794262. Closed in the default model.
- ATP [cytosol] + H2O [cytosol] + 6-beta-OH-gliclazide-glucuronide [cytosol] -> ADP [cytosol] + H+ [cytosol] + Pi [cytosol] + 6-beta-OH-gliclazide-glucuronide [extracellular]. excretion of 6-beta-OH-gliclazide-glucuronide into bile, no gene assigned. PMID 1794262. Closed in the default model.
- UDP-glucuronate + 6-beta-OH-gliclazide -> H+ + UDP + 6-beta-OH-gliclazide-glucuronide in the endoplasmic reticulum. glucuronidation of 6-beta-OH-gliclazide-glucuronide in hepatocytes, no gene assigned. PMID 3984386. Closed in the default model.
- 6-beta-OH-gliclazide-glucuronide [endoplasmic reticulum] -> 6-beta-OH-gliclazide-glucuronide [cytosol]. 6BHGLZGLCitr, no gene assigned. Closed in the default model.
- 6-beta-OH-gliclazide-glucuronide [cytosol] -> 6-beta-OH-gliclazide-glucuronide [extracellular]. excretion of 6-beta-OH-gliclazide-glucuronide into hepatic vein, no gene assigned. PMID 8825191. Closed in the default model.
- H+ + NADPH + O2 + Gliclazide -> H2O + NADP+ + 6-beta-OH-gliclazide in the endoplasmic reticulum. oxidation of gliclazide to 6-beta-OH-gliclazide in hepatocytes (EC 1.14.13.-, 1.14.14.1), encoded by CYP2D6 or CYP2C9 or CYP2C8 or CYP2C19. PMID 18204476, 1794262, 17517049, 8825191, 3984386. Closed in the default model.
- 6-beta-OH-gliclazide [endoplasmic reticulum] -> 6-beta-OH-gliclazide [cytosol]. 6BHGLZitr, no gene assigned. Closed in the default model.
- 6-beta-OH-gliclazide [cytosol] -> 6-beta-OH-gliclazide [extracellular]. excretion of 6-beta-OH-gliclazide into hepatic vein, no gene assigned. PMID 8825191. Closed in the default model.
- NADPH + 2 O2 + 6'-exomethylene-simvastatin-lactone form -> H2O2 + NADP+ + 6'-beta-carboxy-simvastatin-lactone form in the endoplasmic reticulum. oxidation of 6-exomethylene simvastatin to 6-beta-hydroxy carboxy simvastatin lactone form (EC 1.14.13.-, 1.14.14.1), encoded by CYP2D6 or CYP3A5 or CYP2C8 or CYP3A4. PMID 9321523, 9804052, 1976071, 1971563, 15998357, 9217719, 16388406. Closed in the default model.
- H+ + H2O + NADPH + O2 + 6'-exomethylene-simvastatin-lactone form -> H2O2 + NADP+ + 6'-beta-hydroxy-methyl-simvastatin-lactone form in the endoplasmic reticulum. oxidation of 6-exomethylene simvastatin to 6-beta-hydroxy methyl simvastatin (EC 1.14.13.-, 1.14.14.1), encoded by CYP2D6 or CYP3A5 or CYP2C8 or CYP3A4. PMID 9321523, 9804052, 1976071, 1971563, 15998357, 9217719, 16388406. Closed in the default model.
- H2O + 6'-beta-hydroxy simvastatin lactone -> H+ + 6'-beta-hydroxy simvastatin acid in the cytosol. conversion of 6-beta-hydroxy simvastatin lactone to acid form (EC 3.1.1.2), encoded by PON3. PMID 1976071, 9321523. Closed in the default model.
- ATP [cytosol] + H2O [cytosol] + 6'-beta-hydroxy simvastatin acid [cytosol] -> ADP [cytosol] + H+ [cytosol] + Pi [cytosol] + 6'-beta-hydroxy simvastatin acid [extracellular]. efflux of 6-beta-hydroxy simvastatin acid into bile, no gene assigned. Closed in the default model.
- H+ + NADPH + O2 + simvastatin lactone form -> H2O + NADP+ + 6'-beta-hydroxy simvastatin lactone in the endoplasmic reticulum. oxidation of simvastatin to 6-beta-hydroxy simvastatin (EC 1.14.13.-, 1.14.14.1), encoded by CYP2D6 or CYP3A5 or CYP2C8 or CYP3A4. PMID 9321523, 9804052, 1976071, 1971563, 15998357, 9217719, 16388406. Closed in the default model.
- 6'-beta-hydroxy simvastatin lactone [endoplasmic reticulum] -> 6'-beta-hydroxy simvastatin lactone [cytosol]. 6HSMVitr, no gene assigned. Closed in the default model.
- H+ + NADPH + O2 + simvastatin lactone form -> 2 H2O + NADP+ + 6'-exomethylene-simvastatin-lactone form in the endoplasmic reticulum. oxidation of simvastatin to 6-exomethylene lactone form (EC 1.14.13.-, 1.14.14.1), encoded by CYP2D6 or CYP3A5 or CYP2C8 or CYP3A4. PMID 9321523, 9804052, 1976071, 1971563, 15998357, 9217719, 16388406. Closed in the default model.
- H+ + NADPH + O2 + fluvastatin -> H2O + NADP+ + 6-hydroxy-fluvastatin in the endoplasmic reticulum. oxidation of fluvastatin to 6-hydroxy-fluvastatin in hepatocytes (EC 1.14.13.-), encoded by CYP2C9. PMID 10064574, 11368292, 8104114, 9804052. Closed in the default model.
- ATP [cytosol] + H2O [cytosol] + 7-alpha-OH-gliclazide [cytosol] -> ADP [cytosol] + H+ [cytosol] + Pi [cytosol] + 7-alpha-OH-gliclazide [extracellular]. excretion of 7-alpha-OH-gliclazide into bile, no gene assigned. PMID 1794262. Closed in the default model.
- H+ + NADPH + O2 + Gliclazide -> H2O + NADP+ + 7-alpha-OH-gliclazide in the endoplasmic reticulum. oxidation of gliclazide to 7-alpha-OH-gliclazide in hepatocytes, no gene assigned. PMID 18204476, 1794262, 17517049, 8825191, 3984386. Closed in the default model.
- 7-alpha-OH-gliclazide [endoplasmic reticulum] -> 7-alpha-OH-gliclazide [cytosol]. 7AHGLZitr, no gene assigned. Closed in the default model.
- 7-alpha-OH-gliclazide [cytosol] -> 7-alpha-OH-gliclazide [extracellular]. excretion of 7-alpha-OH-gliclazide into hepatic vein, no gene assigned. PMID 8825191. Closed in the default model.
- ATP [cytosol] + H2O [cytosol] + 7-beta-OH-gliclazide [cytosol] -> ADP [cytosol] + H+ [cytosol] + Pi [cytosol] + 7-beta-OH-gliclazide [extracellular]. excretion of 7-beta-OH-gliclazide into bile, no gene assigned. PMID 1794262. Closed in the default model.
- ATP [cytosol] + H2O [cytosol] + 7-beta-OH-gliclazide-glucuronide [cytosol] -> ADP [cytosol] + H+ [cytosol] + Pi [cytosol] + 7-beta-OH-gliclazide-glucuronide [extracellular]. excretion of 7-beta-OH-gliclazide-glucuronide into bile, no gene assigned. PMID 1794262. Closed in the default model.
- UDP-glucuronate + 7-beta-OH-gliclazide -> H+ + UDP + 7-beta-OH-gliclazide-glucuronide in the endoplasmic reticulum. glucuronidation of 7-beta-OH-gliclazide-glucuronide in hepatocytes, no gene assigned. PMID 3984386. Closed in the default model.
- 7-beta-OH-gliclazide-glucuronide [endoplasmic reticulum] -> 7-beta-OH-gliclazide-glucuronide [cytosol]. 7BHGLZGLCitr, no gene assigned. Closed in the default model.
- 7-beta-OH-gliclazide-glucuronide [cytosol] -> 7-beta-OH-gliclazide-glucuronide [extracellular]. excretion of 7-beta-OH-gliclazide-glucuronide into hepatic vein, no gene assigned. PMID 8825191. Closed in the default model.
- H+ + NADPH + O2 + Gliclazide -> H2O + NADP+ + 7-beta-OH-gliclazide in the endoplasmic reticulum. oxidation of gliclazide to 7-beta-OH-gliclazide in hepatocytes (EC 1.14.13.-, 1.14.14.1), encoded by CYP2C9 or CYP2C8 or CYP2C19. PMID 18204476, 1794262, 17517049, 8825191, 3984386. Closed in the default model.
- 7-beta-OH-gliclazide [endoplasmic reticulum] -> 7-beta-OH-gliclazide [cytosol]. 7BHGLZitr, no gene assigned. Closed in the default model.
- 7-beta-OH-gliclazide [cytosol] -> 7-beta-OH-gliclazide [extracellular]. excretion of 7-beta-OH-gliclazide into hepatic vein, no gene assigned. PMID 8825191. Closed in the default model.
- ATP [cytosol] + H2O [cytosol] + acetaminophen/paracetamol [cytosol] -> ADP [cytosol] + H+ [cytosol] + Pi [cytosol] + acetaminophen/paracetamol [extracellular]. efflux of acetaminophen by P-gp from the enterocytes into lumen (EC 3.6.3.44), encoded by ABCB1. PMID 16930294, 20955690.
- acetaminophen/paracetamol [extracellular] -> acetaminophen/paracetamol [cytosol]. uptake of acetaminophen by enterocytes, no gene assigned. PMID 8165189, 34689. Closed in the default model.
- acetaminophen/paracetamol [cytosol] <-> acetaminophen/paracetamol [endoplasmic reticulum]. ACMPitr, no gene assigned.
- UDP-glucuronate + acetaminophen/paracetamol -> H+ + UDP + Acetaminophen glucuronide in the endoplasmic reticulum. glucuronidation of acetaminophen in hepatocytes (EC 2.4.1.17), encoded by UGT1A6 or UGT1A9 or UGT1A1. PMID 11714888, 11215692. Closed in the default model.
- Acetaminophen glucuronide [endoplasmic reticulum] -> Acetaminophen glucuronide [cytosol]. ACMPGLUitr, no gene assigned. Closed in the default model.
- ATP [cytosol] + H2O [cytosol] + Acetaminophen glucuronide [cytosol] -> ADP [cytosol] + H+ [cytosol] + Pi [cytosol] + Acetaminophen glucuronide [extracellular]. efflux of acetaminophen-glucuronide-conjugate from enterocytes into portal blood, encoded by ABCC3. Closed in the default model.
- ATP [cytosol] + H2O [cytosol] + Acetaminophen glucuronide [extracellular] -> ADP [cytosol] + H+ [cytosol] + Pi [cytosol] + Acetaminophen glucuronide [cytosol]. uptake of acetaminophen-glucuronide-conjugate by the hepatocytes, encoded by ABCC3. Closed in the default model.
- H+ + NADPH + O2 + acetaminophen/paracetamol -> 2 H2O + NADP+ + NAPQI in the endoplasmic reticulum. NAPQIhr, no gene assigned. Closed in the default model.
- 5 H+ + 6 NADPH + O2 + SAM + NAPQI + PAPS -> 5 H2O + 6 NADP+ + SAH + thiomethyl-conjugate-acetaminophen + PAP in the endoplasmic reticulum. TMACMPhr, no gene assigned. Closed in the default model.
- PAP [endoplasmic reticulum] -> PAP [cytosol]. PAPitr, no gene assigned. Closed in the default model.
- UDP-glucuronate + thiomethyl-conjugate-acetaminophen -> H+ + UDP + glucuronide-thiomethyl-acetaminophen conjugate in the endoplasmic reticulum. glucuronidation of thiomethyl-acetaminophen conjugate in hepatocytes, no gene assigned. PMID 1026559. Closed in the default model.
- H+ + NADPH + O2 + thiomethyl-conjugate-acetaminophen -> H2O + NADP+ + thiomethyl-sulphoxide-conjugate-acetaminophen in the endoplasmic reticulum. formation of thiomethyl-sulphoxide-conjugate of acetaminophen in hepatocytes, no gene assigned. PMID 11215692. Closed in the default model.
- UDP-glucuronate + thiomethyl-sulphoxide-conjugate-acetaminophen -> H+ + UDP + thiomethyl-sulphoxide-acetaminophen-glucuronide in the endoplasmic reticulum. glucuronidation of thiomethyl-sulphoxide-conjugate of acetaminophen in hepatocytes, no gene assigned. PMID 1026559. Closed in the default model.
- thiomethyl-sulphoxide-conjugate-acetaminophen [endoplasmic reticulum] -> thiomethyl-sulphoxide-conjugate-acetaminophen [cytosol]. THSACMPitr, no gene assigned. Closed in the default model.
- thiomethyl-conjugate-acetaminophen [endoplasmic reticulum] -> thiomethyl-conjugate-acetaminophen [cytosol]. TMACMPitr, no gene assigned. Closed in the default model.
- ATP [cytosol] + H2O [cytosol] + acetaminophen/paracetamol [extracellular] -> ADP [cytosol] + H+ [cytosol] + Pi [cytosol] + acetaminophen/paracetamol [cytosol]. uptake of acetaminophen by the hepatocytes, encoded by ABCC3.
- acetaminophen-glutathione-conjugate [extracellular] -> acetaminophen-glutathione-conjugate [cytosol]. uptake of acetaminophen-glutathione-conjugate into the enterocytes, no gene assigned. PMID 533560. Closed in the default model.
- ATP [cytosol] + H2O [cytosol] + acetaminophen-glutathione-conjugate [cytosol] -> ADP [cytosol] + H+ [cytosol] + Pi [cytosol] + acetaminophen-glutathione-conjugate [extracellular]. efflux of acetaminophen-glutathione-conjugate from enterocytes into portal blood, encoded by ABCC3. Closed in the default model.
- ATP [cytosol] + H2O [cytosol] + acetaminophen-glutathione-conjugate [extracellular] -> ADP [cytosol] + H+ [cytosol] + Pi [cytosol] + acetaminophen-glutathione-conjugate [cytosol]. uptake of acetaminophen-glutathione-conjugate by the hepatocytes, encoded by ABCC3. Closed in the default model.
- acetaminophen-glutathione-conjugate [cytosol] -> acetaminophen-glutathione-conjugate [endoplasmic reticulum]. ACMPGLUTitr, no gene assigned. Closed in the default model.
- acetaminophen-glutathione-conjugate -> glutamate + cysteine-conjugate-acetaminophen + glycine in the endoplasmic reticulum. ACMPGLUTTRsc, no gene assigned. Closed in the default model.
- glycine [endoplasmic reticulum] -> glycine [cytosol]. GLYitr, no gene assigned. Closed in the default model.
- cysteine-conjugate-acetaminophen [endoplasmic reticulum] -> cysteine-conjugate-acetaminophen [cytosol]. CYSACMPitr, no gene assigned. Closed in the default model.
- acetyl-CoA + cysteine-conjugate-acetaminophen -> CoA + H+ + acetaminophen-mercapturate-conjugate/N-acetyl-cysteine-acetaminophen in the cytosol. acetylation of cysteine-conjugate-acetaminophen in hepatocytes, no gene assigned. PMID 11215692. Closed in the default model.
- ATP [cytosol] + H2O [cytosol] + acetaminophen-mercapturate-conjugate/N-acetyl-cysteine-acetaminophen [cytosol] -> ADP [cytosol] + H+ [cytosol] + Pi [cytosol] + acetaminophen-mercapturate-conjugate/N-acetyl-cysteine-acetaminophen [extracellular]. efflux of acetaminophen-mercapturate-conjugate from enterocytes into portal blood, encoded by ABCC3. Closed in the default model.
- ATP [cytosol] + H2O [cytosol] + acetaminophen-mercapturate-conjugate/N-acetyl-cysteine-acetaminophen [extracellular] -> ADP [cytosol] + H+ [cytosol] + Pi [cytosol] + acetaminophen-mercapturate-conjugate/N-acetyl-cysteine-acetaminophen [cytosol]. uptake of acetaminophen-mercapturate-conjugate by the hepatocytes, encoded by ABCC3. Closed in the default model.
- ATP [cytosol] + H2O [cytosol] + cysteine-conjugate-acetaminophen [cytosol] -> ADP [cytosol] + H+ [cytosol] + Pi [cytosol] + cysteine-conjugate-acetaminophen [extracellular]. efflux of cysteine-conjugate-acetaminophen into hepatic vein, no gene assigned. PMID 1026559, 11215692. Closed in the default model.
- H+ + NADPH + O2 + AM1 (cyclosporine) -> H2O + NADP+ + AM19 (cyclosporine) in the endoplasmic reticulum. alternative pathway for formation of AM19 from AM1 in hepatocytes (EC 1.14.13.-, 1.14.14.1), encoded by CYP3A5 or CYP3A4. PMID 8595701.
- AM19 (cyclosporine) [endoplasmic reticulum] <-> AM19 (cyclosporine) [cytosol]. AM19CSitr, no gene assigned.
- ATP [cytosol] + H2O [cytosol] + AM19 (cyclosporine) [cytosol] -> ADP [cytosol] + H+ [cytosol] + Pi [cytosol] + AM19 (cyclosporine) [extracellular]. efflux of AM19-cyclosporine into bile, no gene assigned. PMID 8361996, 8595701, 3276417, 1788988.
- AM19 (cyclosporine) [cytosol] -> AM19 (cyclosporine) [extracellular]. efflux of AM19-cyclosporine into hepatic vein, no gene assigned. PMID 8361996, 8595701, 3276417, 1788988. Closed in the default model.
- H+ + NADPH + O2 + AM9 (cyclosporine) -> H2O + NADP+ + AM19 (cyclosporine) in the endoplasmic reticulum. oxidation of AM9 to AM19 (cyclosporine) in hepatocytes, no gene assigned. PMID 8361996, 2568911, 10503812. Closed in the default model.
- H+ + SAH + AM1A (cyclosporine) -> SAM + AM1A4N (cyclosporine) in the cytosol. demethylation of AM1A to AM1A4N in hepatocytes, no gene assigned. PMID 8361996, 2568911, 10503812. Closed in the default model.
- ATP [cytosol] + H2O [cytosol] + AM1A4N (cyclosporine) [cytosol] -> ADP [cytosol] + H+ [cytosol] + Pi [cytosol] + AM1A4N (cyclosporine) [extracellular]. efflux of AM1A4N-cyclosporine into bile, no gene assigned. PMID 1788988, 8361996, 8595701, 3276417. Closed in the default model.
- O2 + AM1c (cyclosporine) -> H+ + H2O + AM1Ac (cyclosporine) in the endoplasmic reticulum. oxidation of AM1c to AM1Ac in hepatocytes (alternative mechanism), no gene assigned. PMID 8595701, 8361996. Closed in the default model.
- NADPH + O2 + AM1AL (cyclosporine) -> H2O + NADP+ + AM1A (cyclosporine) in the endoplasmic reticulum. formation of AM1A-cyclosporine in hepatocytes, no gene assigned. PMID 8361996, 2568911, 10503812. Closed in the default model.
- AM1A (cyclosporine) [endoplasmic reticulum] -> AM1A (cyclosporine) [cytosol]. AM1ACSitr, no gene assigned. Closed in the default model.
- ATP [cytosol] + H2O [cytosol] + AM1A (cyclosporine) [cytosol] -> ADP [cytosol] + H+ [cytosol] + Pi [cytosol] + AM1A (cyclosporine) [extracellular]. efflux of AM1A-cyclosporine into bile, no gene assigned. PMID 8361996, 8595701, 3276417, 1788988. Closed in the default model.
- AM1A (cyclosporine) [cytosol] -> AM1A (cyclosporine) [extracellular]. efflux of AM1A (cyclosporine) into portal blood, no gene assigned. PMID 8849485, 1389941, 8361996, 8595701. Closed in the default model.
- NADP+ + AM1 (cyclosporine) -> H+ + NADPH + AM1AL (cyclosporine) in the cytosol. formation of AM1AL-cyclosporine in hepatocytes, no gene assigned. PMID 8361996, 2568911, 10503812. Closed in the default model.
- ATP [cytosol] + H2O [cytosol] + AM1AL (cyclosporine) [cytosol] -> ADP [cytosol] + H+ [cytosol] + Pi [cytosol] + AM1AL (cyclosporine) [extracellular]. efflux of AM1AL-cyclosporine into bile, no gene assigned. PMID 1788988, 8361996, 8595701, 3276417. Closed in the default model.
- AM1AL (cyclosporine) [cytosol] -> AM1AL (cyclosporine) [extracellular]. efflux of AM1AL (cyclosporine) into portal blood, no gene assigned. PMID 8849485, 1389941, 8361996, 8595701. Closed in the default model.
- AM1AL (cyclosporine) [cytosol] -> AM1AL (cyclosporine) [endoplasmic reticulum]. AM1ALCSitr, no gene assigned. Closed in the default model.
- H+ + SAH + AM1c9 (cyclosporine) -> SAM + AM1c4N9 (cyclosporine) in the cytosol. demethylation of AM1c9 to AM1c4N9 in hepatocytes (alternative mechanism), no gene assigned. PMID 8595701, 8361996. Closed in the default model.
- ATP [cytosol] + H2O [cytosol] + AM1c4N9 (cyclosporine) [cytosol] -> ADP [cytosol] + H+ [cytosol] + Pi [cytosol] + AM1c4N9 (cyclosporine) [extracellular]. efflux of AM1c4N9-cyclosporine into bile, no gene assigned. PMID 1788988, 8361996, 8595701, 3276417. Closed in the default model.
- H+ + NADPH + O2 + AM1c (cyclosporine) -> H2O + NADP+ + AM1c9 (cyclosporine) in the endoplasmic reticulum. oxidation of AM1c to AM1c9 in hepatocytes (alternative mechanism), no gene assigned. PMID 8595701, 8361996. Closed in the default model.
- AM1c9 (cyclosporine) [endoplasmic reticulum] -> AM1c9 (cyclosporine) [cytosol]. AM1C9CSitr, no gene assigned. Closed in the default model.
- ATP [cytosol] + H2O [cytosol] + AM1c9 (cyclosporine) [cytosol] -> ADP [cytosol] + H+ [cytosol] + Pi [cytosol] + AM1c9 (cyclosporine) [extracellular]. efflux of AM1c9-cyclosporine into bile, no gene assigned. PMID 8361996, 8595701, 3276417, 1788988. Closed in the default model.
- AM1c9 (cyclosporine) [cytosol] -> AM1c9 (cyclosporine) [extracellular]. efflux of AM1c9-cyclosporine into hepatic vein, no gene assigned. PMID 8361996, 8595701, 3276417, 1788988. Closed in the default model.
- H+ + NADPH + O2 + cyclosporine -> H2O + NADP+ + AM1c (cyclosporine) in the endoplasmic reticulum. oxidation of cyclosporine to AM1c in hepatocytes, no gene assigned. PMID 8361996, 2568911, 10503812. Closed in the default model.
- UDP-glucuronate + AM1c (cyclosporine) -> H+ + UDP + AM1c-glucuronide (cyclosporine) in the endoplasmic reticulum. glucuronidation of AM1c in hepatocytes, no gene assigned. PMID 8361996. Closed in the default model.
- AM1c (cyclosporine) [endoplasmic reticulum] -> AM1c (cyclosporine) [cytosol]. AM1CCSitr, no gene assigned. Closed in the default model.
- ATP [cytosol] + H2O [cytosol] + AM1c (cyclosporine) [cytosol] -> ADP [cytosol] + H+ [cytosol] + Pi [cytosol] + AM1c (cyclosporine) [extracellular]. efflux of AM1c-cyclosporine into bile, no gene assigned. PMID 8361996, 8595701, 3276417, 1788988. Closed in the default model.
- AM1c (cyclosporine) [cytosol] -> AM1c (cyclosporine) [extracellular]. efflux of AM1c-cyclosporine into hepatic vein, no gene assigned. PMID 8361996, 8595701, 3276417, 1788988. Closed in the default model.
- H+ + NADPH + O2 + cyclosporine -> H2O + NADP+ + AM1 (cyclosporine) in the endoplasmic reticulum. oxidation of cyclosporine to AM1 in hepatocytes (EC 1.14.13.-, 1.14.14.1), encoded by CYP3A5 or CYP3A4. PMID 8361996, 2568911, 10503812.
- AM1 (cyclosporine) [endoplasmic reticulum] -> AM1 (cyclosporine) [cytosol]. AM1CSAitr, no gene assigned. Closed in the default model.
- AM1 (cyclosporine) [cytosol] -> AM1 (cyclosporine) [extracellular]. efflux of AM1 (cyclosporine) into portal blood, no gene assigned. PMID 8849485, 1389941, 8361996, 8595701. Closed in the default model.
- ATP [cytosol] + H2O [cytosol] + AM1 (cyclosporine) [cytosol] -> ADP [cytosol] + H+ [cytosol] + Pi [cytosol] + AM1 (cyclosporine) [extracellular]. efflux of AM1-cyclosporine into bile, no gene assigned. PMID 8361996, 8595701, 3276417, 1788988. Closed in the default model.
- H+ + SAH + AM9 (cyclosporine) -> SAM + AM4N9 (cyclosporine) in the cytosol. demethylation of AM9 to AM4N9 in hepatocytes, no gene assigned. PMID 8361996, 2568911, 10503812. Closed in the default model.
- AM4N9 (cyclosporine) [cytosol] -> AM4N9 (cyclosporine) [extracellular]. efflux of AM4N9-cyclosporine into hepatic vein, no gene assigned. PMID 8361996, 8595701, 3276417, 1788988. Closed in the default model.
- ATP [cytosol] + H2O [cytosol] + AM4N9 (cyclosporine) [cytosol] -> ADP [cytosol] + H+ [cytosol] + Pi [cytosol] + AM4N9 (cyclosporine) [extracellular]. efflux of AM4N9-cyclosporine into bile, no gene assigned. PMID 8361996, 8595701, 3276417, 1788988. Closed in the default model.
- H+ + NADPH + O2 + AM4N (cyclosporine) -> H2O + NADP+ + AM4N9 (cyclosporine) in the endoplasmic reticulum. oxidation of AM4N to AM4N9 in hepatocytes, no gene assigned. PMID 8361996, 2568911, 10503812. Closed in the default model.
- AM4N9 (cyclosporine) [endoplasmic reticulum] -> AM4N9 (cyclosporine) [cytosol]. AM4N9CSitr, no gene assigned. Closed in the default model.
- H+ + SAH + cyclosporine -> SAM + AM4N (cyclosporine) in the cytosol. demethylation of cyclosporine to AM4N in hepatocytes, no gene assigned. PMID 8361996, 2568911, 10503812. Closed in the default model.
- ATP [cytosol] + H2O [cytosol] + AM4N (cyclosporine) [cytosol] -> ADP [cytosol] + H+ [cytosol] + Pi [cytosol] + AM4N (cyclosporine) [extracellular]. efflux of AM4N-cyclosporine into bile, no gene assigned. PMID 8361996, 8595701, 3276417, 1788988. Closed in the default model.
- AM4N (cyclosporine) [cytosol] -> AM4N (cyclosporine) [extracellular]. efflux of AM4N (cyclosporine) into portal blood, no gene assigned. PMID 8849485, 1389941, 8361996, 8595701. Closed in the default model.
- AM4N (cyclosporine) [cytosol] -> AM4N (cyclosporine) [endoplasmic reticulum]. AM4NCSitr, no gene assigned. Closed in the default model.
- H+ + NADPH + O2 + cyclosporine -> H2O + NADP+ + AM9 (cyclosporine) in the endoplasmic reticulum. oxidation of cyclosporine to AM9 in hepatocytes (EC 1.14.13.-, 1.14.14.1), encoded by CYP3A5 or CYP3A4. PMID 8361996, 2568911, 10503812.
- AM9 (cyclosporine) [endoplasmic reticulum] <-> AM9 (cyclosporine) [cytosol]. AM9CSAitr, no gene assigned.
- ATP [cytosol] + H2O [cytosol] + AM9 (cyclosporine) [cytosol] -> ADP [cytosol] + H+ [cytosol] + Pi [cytosol] + AM9 (cyclosporine) [extracellular]. efflux of AM9-cyclosporine into bile, no gene assigned. PMID 8361996, 8595701, 3276417, 1788988.
- AM9 (cyclosporine) [cytosol] -> AM9 (cyclosporine) [extracellular]. efflux of AM9 (cyclosporine) into portal blood, no gene assigned. PMID 8849485, 1389941, 8361996, 8595701. Closed in the default model.
- H+ [extracellular] + atorvastatin-acid [extracellular] <-> H+ [cytosol] + atorvastatin-acid [cytosol]. uptake of atorvastatin by enterocytes by MCT1, encoded by SLC16A1. PMID 10751037, 14695265, 9639576.
- ATP [cytosol] + H2O [cytosol] + atorvastatin-acid [cytosol] -> ADP [cytosol] + H+ [cytosol] + Pi [cytosol] + atorvastatin-acid [extracellular]. efflux of atorvastatin acid by P-gp from the enterocytes into lumen (EC 3.6.3.44), encoded by ABCB1. PMID 10751037, 15616150.
- HCO3- [cytosol] + atorvastatin-acid [extracellular] -> HCO3- [extracellular] + atorvastatin-acid [cytosol]. uptake of atorvastatin by enterocytes, encoded by SLCO2B1. Closed in the default model.